Pathway: Sulfur cycle - Brevibacterium linens BS258
KEGG pathway bly01320
Organism: Brevibacterium linens BS258 (Prokaryotes > Bacteria > Actinomycetota > Brevibacterium)
Derived from the reference map by orthology, which does not show that the pathway is active here.
Class: Pathway map

Reactions
  Hydrogen sulfide => L-Cysteine. O-Acetyl-L-serine + Hydrogen sulfide <=> L-Cysteine + Acetate (R00897, EC 2.5.1.47). Catalysed by cysteine synthase: A2T55_12355.

Modules complete in this genome
  Cysteine biosynthesis, serine => cysteine (M00021)
